A KEGG organism pathway
Organism: Anaerolineaceae bacterium oral taxon 439 (Prokaryotes > Bacteria > Chloroflexota > unclassified Anaerolineaceae)
The steps and any description are KEGG's general ones. This genome's genes are matched to them by orthology.

Reactions
* Hydrogen sulfide => L-Cysteine. O-Acetyl-L-serine + Hydrogen sulfide <=> L-Cysteine + Acetate (R00897, EC 2.5.1.47). Catalysed by cysteine synthase: BEQ56_12285.

Name of this pathway: Sulfur cycle - Anaerolineaceae bacterium oral taxon 439
KEGG pathway abao01320
Class: Pathway map

Sulfur is one of the six most common chemical elements CHNOPS that constitute living organisms. This map shows a biogeochemical cycle of sulfur compounds and how different microorganisms are responsible for chemical transformations under different environments including atmospheric, hydrospheric and lithospheric environments. Details of chemical reactions and responsible enzymes are shown in map00920 for Sulfur metabolism. Here chemical transformations are represented by KEGG modules, including sulfur reduction from elemental sulfur to hydrogen sulfide by sulfur-reducing bacteria and archaea, sulfide oxidation from hydrogen sulfide to elemental sulfur by sulfur-oxidizing phototrophs, sulfur oxidataion from thiosulfate to sulfate by sulfur-oxidizing chemotrophs, dissimilatory sulfate reduction by sulfate-reducing bacteria and archaea, and assimilatory sulfate reduction by both prokaryotes and eukaryotes excluding animals.
